PWY-8279 in an organism or community that the file does not name
Subsystem of B_longum_NCC2705 (cumbof/muODE), a genome-scale metabolic model of an organism or community that the file does not name. It holds 64 reactions and 5 genes.

reaction | equation | compartment | EC | gene rule | PMID
rxn00873_c0: Butanoate:CoA ligase (AMP-forming) | ATP + CoA + Butyrate → H+ + AMP + PPi + Butyryl-CoA | cytosol | 6.2.1.2, 6.2.1.3 | NC_004307_2_1766 or NC_004307_2_361 or NC_004307_2_545 or NC_004307_2_988 | -
rxn00947_c0: Palmitate:CoA ligase (AMP-forming) | ATP + CoA + Palmitate → H+ + AMP + PPi + Palmitoyl-CoA | cytosol | 6.2.1.2, 6.2.1.3 | NC_004307_2_1766 or NC_004307_2_361 or NC_004307_2_545 or NC_004307_2_988 | -
rxn05247_c0: FACOAL140(ISO) | ATP + CoA + fa1 → AMP + PPi + fa1coa | cytosol | 6.2.1.2, 6.2.1.3 | NC_004307_2_1766 or NC_004307_2_361 or NC_004307_2_545 or NC_004307_2_988 | -
rxn05248_c0: FACOAL150(anteiso) | ATP + CoA + fa4 → AMP + PPi + fa4coa | cytosol | 6.2.1.2, 6.2.1.3 | NC_004307_2_1766 or NC_004307_2_361 or NC_004307_2_545 or NC_004307_2_988 | -
rxn05249_c0: FACOAL150(ISO) | ATP + CoA + fa3 → AMP + PPi + fa3coa | cytosol | 6.2.1.2, 6.2.1.3 | NC_004307_2_1766 or NC_004307_2_361 or NC_004307_2_545 or NC_004307_2_988 | -
rxn05250_c0: FACOAL160(ISO) | ATP + CoA + fa6 → AMP + PPi + fa6coa | cytosol | 6.2.1.2, 6.2.1.3 | NC_004307_2_1766 or NC_004307_2_361 or NC_004307_2_545 or NC_004307_2_988 | -
rxn05251_c0: FACOAL170(anteiso) | ATP + CoA + fa12 → AMP + PPi + fa12coa | cytosol | 6.2.1.2, 6.2.1.3 | NC_004307_2_1766 or NC_004307_2_361 or NC_004307_2_545 or NC_004307_2_988 | -
rxn05252_c0: FACOAL170(ISO) | ATP + CoA + fa11 → AMP + PPi + fa11coa | cytosol | 6.2.1.2, 6.2.1.3 | NC_004307_2_1766 or NC_004307_2_361 or NC_004307_2_545 or NC_004307_2_988 | -
rxn05330_c0: (3R)-3-Hydroxybutanoyl-[acyl-carrier-protein] hydro-lyase | D-3-Hydroxyhexanoyl-[acp] ⇌ H2O + (2E)-Hexenoyl-[acp] | cytosol | 2.3.1.85, 2.3.1.86 | NC_004307_2_1556 or NC_004307_2_1766 or NC_004307_2_361 or NC_004307_2_545 or NC_004307_2_988 | -
rxn05357_c0: Hexanoyl-[acyl-carrier protein]:oxoacyl- and enoyl-reducing and thioester-hydrolysing) | H+ + NADPH + (2E)-Hexenoyl-[acp] → NADP + Hexanoyl-ACP | cytosol | 2.3.1.85, 2.3.1.86 | NC_004307_2_1556 or NC_004307_2_1766 or NC_004307_2_361 or NC_004307_2_545 or NC_004307_2_988 | -
rxn05350_c0: hexanoyl-[acyl-carrier protein]:malonyl-[acyl-carrier-protein] C-acyltransferase (decarboxylating) | H+ + Hexanoyl-ACP + Malonyl-acyl-carrierprotein- → CO2 + 3-oxooctanoyl-acp + ACP | cytosol | 2.3.1.85, 2.3.1.86 | NC_004307_2_1766 or NC_004307_2_361 or NC_004307_2_545 or NC_004307_2_988 | -
rxn05341_c0: (3R)-3-Hydroxyoctanoyl-[acyl-carrier-protein]:NADP+ oxidoreductase | NADP + (R)-3-Hydroxyoctanoyl-[acyl-carrier protein] ⇌ H+ + NADPH + 3-oxooctanoyl-acp | cytosol | 2.3.1.85, 2.3.1.86 | NC_004307_2_1556 or NC_004307_2_1766 or NC_004307_2_361 or NC_004307_2_545 or NC_004307_2_988 | -
rxn05332_c0: (3R)-3-Hydroxypalmitoyl-[acyl-carrier-protein] hydro-lyase | R-3-hydroxypalmitoyl-acyl-carrierprotein- ⇌ H2O + (2E)-Hexadecenoyl-[acp] | cytosol | 2.3.1.85, 2.3.1.86 | NC_004307_2_1556 or NC_004307_2_1766 or NC_004307_2_361 or NC_004307_2_545 or NC_004307_2_988 | -
rxn05354_c0: Hexadecanoyl-[acyl-carrier protein:malonyl-CoA C-acyltransferase(decarboxylating, oxoacyl- and enoyl-reducing and thioester-hydrolysing) | H+ + NADPH + (2E)-Hexadecenoyl-[acp] → NADP + hexadecanoyl-acp | cytosol | 2.3.1.85, 2.3.1.86 | NC_004307_2_1556 or NC_004307_2_1766 or NC_004307_2_361 or NC_004307_2_545 or NC_004307_2_988 | -
rxn05334_c0: (3R)-3-Hydroxybutanoyl-[acyl-carrier-protein] hydro-lyase | (R)-3-Hydroxyoctanoyl-[acyl-carrier protein] → H2O + (2E)-Octenoyl-[acp] | cytosol | 2.3.1.85, 2.3.1.86 | NC_004307_2_1556 or NC_004307_2_1766 or NC_004307_2_361 or NC_004307_2_545 or NC_004307_2_988 | -
rxn05352_c0: Octanoyl-[acyl-carrier protein]:malonyl-CoA C-acyltransferase(decarboxylating, oxoacyl- and enoyl-reducing and thioester-hydrolysing) | H+ + NADPH + (2E)-Octenoyl-[acp] → NADP + Octanoyl-ACP | cytosol | 2.3.1.85, 2.3.1.86 | NC_004307_2_1556 or NC_004307_2_1766 or NC_004307_2_361 or NC_004307_2_545 or NC_004307_2_988 | -
rxn05343_c0: Octanoyl-[acyl-carrier protein]:malonyl-[acyl-carrier-protein] C-acyltransferase (decarboxylating) | H+ + Octanoyl-ACP + Malonyl-acyl-carrierprotein- → CO2 + 3-oxodecanoyl-acp + ACP | cytosol | 2.3.1.85, 2.3.1.86 | NC_004307_2_1766 or NC_004307_2_361 or NC_004307_2_545 or NC_004307_2_988 | -
rxn05338_c0: (3R)-3-Hydroxydecanoyl-[acyl-carrier-protein]:NADP+ oxidoreductase | H+ + NADPH + 3-oxodecanoyl-acp → NADP + (R)-3-Hydroxydecanoyl-[acyl-carrier protein] | cytosol | 2.3.1.85, 2.3.1.86 | NC_004307_2_1556 or NC_004307_2_1766 or NC_004307_2_361 or NC_004307_2_545 or NC_004307_2_988 | -
rxn05333_c0: (3R)-3-Hydroxybutanoyl-[acyl-carrier-protein] hydro-lyase | (R)-3-Hydroxydecanoyl-[acyl-carrier protein] ⇌ H2O + (2E)-Decenoyl-[acp] | cytosol | 2.3.1.85, 2.3.1.86 | NC_004307_2_1556 or NC_004307_2_1766 or NC_004307_2_361 or NC_004307_2_545 or NC_004307_2_988 | -
rxn05356_c0: Decanoyl-[acyl-carrier protein]:malonyl-CoA C-acyltransferase(decarboxylating, oxoacyl- and enoyl-reducing and thioester-hydrolysing) | H+ + NADPH + (2E)-Decenoyl-[acp] → NADP + Decanoyl-ACP | cytosol | 2.3.1.85, 2.3.1.86 | NC_004307_2_1556 or NC_004307_2_1766 or NC_004307_2_361 or NC_004307_2_545 or NC_004307_2_988 | -
rxn05348_c0: Decanoyl-[acyl-carrier protein]:malonyl-[acyl-carrier-protein] C-acyltransferase (decarboxylating) | H+ + Decanoyl-ACP + Malonyl-acyl-carrierprotein- → CO2 + 3-oxododecanoyl-acp + ACP | cytosol | 2.3.1.85, 2.3.1.86 | NC_004307_2_1766 or NC_004307_2_361 or NC_004307_2_545 or NC_004307_2_988 | -
rxn05340_c0: (3R)-3-Hydroxydodecanoyl-[acyl-carrier-protein]:NADP+ oxidoreductase | NADP + D-3-Hydroxydodecanoyl-[acp] ⇌ H+ + NADPH + 3-oxododecanoyl-acp | cytosol | 2.3.1.85, 2.3.1.86 | NC_004307_2_1556 or NC_004307_2_1766 or NC_004307_2_361 or NC_004307_2_545 or NC_004307_2_988 | -
rxn08433_c0: fatty-acyl-ACP hydrolase | H2O + Decanoyl-ACP → H+ + ACP + Decanoate | cytosol | 3.1.2.14 | - | -
rxn09453_c0: fatty-acid--CoA ligase (decanoate), peroxisomal | ATP + CoA + Decanoate → H+ + AMP + PPi + Decanoyl-CoA | cytosol | 6.2.1.2, 6.2.1.3 | NC_004307_2_1766 or NC_004307_2_361 or NC_004307_2_545 or NC_004307_2_988 | -
rxn08438_c0: fatty-acyl-ACP hydrolase | H2O + Octanoyl-ACP → H+ + ACP + octanoate | cytosol | 3.1.2.14 | - | -
rxn09444_c0: octanoyl-CoA ligase | ATP + CoA + octanoate → H+ + AMP + PPi + Octanoyl-CoA | cytosol | 6.2.1.2, 6.2.1.3 | NC_004307_2_1766 or NC_004307_2_361 or NC_004307_2_545 or NC_004307_2_988 | -
rxn05335_c0: (3R)-3-Hydroxypalmitoyl-[acyl-carrier-protein] hydro-lyase | HMA ⇌ H2O + (2E)-Tetradecenoyl-[acp] | cytosol | 2.3.1.85, 2.3.1.86 | NC_004307_2_1556 or NC_004307_2_1766 or NC_004307_2_361 or NC_004307_2_545 or NC_004307_2_988 | -
rxn05351_c0: Tetradecanoyl-[acyl-carrier protein]:malonyl-CoA C-acyltransferase(decarboxylating, oxoacyl- and enoyl-reducing and thioester-hydrolysing) | H+ + NADPH + (2E)-Tetradecenoyl-[acp] → NADP + Myristoyl-ACP | cytosol | 2.3.1.85, 2.3.1.86 | NC_004307_2_1556 or NC_004307_2_1766 or NC_004307_2_361 or NC_004307_2_545 or NC_004307_2_988 | -
rxn05344_c0: Tetradecanoyl-[acyl-carrier protein]:malonyl-[acyl-carrier-protein] C-acyltransferase (decarboxylating) | H+ + Myristoyl-ACP + Malonyl-acyl-carrierprotein- → CO2 + 3-oxohexadecanoyl-acp + ACP | cytosol | 2.3.1.85, 2.3.1.86 | NC_004307_2_1766 or NC_004307_2_361 or NC_004307_2_545 or NC_004307_2_988 | -
rxn05336_c0: (3R)-3-Hydroxypalmitoyl-[acyl-carrier-protein]:NADP+ oxidoreductase | NADP + R-3-hydroxypalmitoyl-acyl-carrierprotein- ⇌ H+ + NADPH + 3-oxohexadecanoyl-acp | cytosol | 2.3.1.85, 2.3.1.86 | NC_004307_2_1556 or NC_004307_2_1766 or NC_004307_2_361 or NC_004307_2_545 or NC_004307_2_988 | -
rxn08434_c0: fatty-acyl-ACP hydrolase | H2O + Myristoyl-ACP → H+ + ACP + Myristic acid | cytosol | 3.1.2.14 | - | -
rxn05736_c0: acyl-coenzyme A ligase | ATP + CoA + Myristic acid → H+ + AMP + PPi + Myristoyl-CoA | cytosol | 6.2.1.2, 6.2.1.3 | NC_004307_2_1766 or NC_004307_2_361 or NC_004307_2_545 or NC_004307_2_988 | -
rxn05337_c0: (3R)-3-Hydroxyhexanoyl-[acyl-carrier-protein]:NADP+ oxidoreductase | NADP + D-3-Hydroxyhexanoyl-[acp] ⇌ H+ + NADPH + 3-Oxohexanoyl-[acp] | cytosol | 2.3.1.85, 2.3.1.86 | NC_004307_2_1556 or NC_004307_2_1766 or NC_004307_2_361 or NC_004307_2_545 or NC_004307_2_988 | -
rxn05339_c0: (3R)-3-Hydroxybutanoyl-[acyl-carrier protein]:NADP+ oxidoreductase | NADP + (R)-3-Hydroxybutanoyl-[acyl-carrier protein] ⇌ H+ + NADPH + Acetoacetyl-ACP | cytosol | 2.3.1.85, 2.3.1.86 | NC_004307_2_1556 or NC_004307_2_1766 or NC_004307_2_361 or NC_004307_2_545 or NC_004307_2_988 | -
rxn05342_c0: (3R)-3-Hydroxytetradecanoyl-[acyl-carrier-protein]:NADP+ oxidoreductase | NADP + HMA ⇌ H+ + NADPH + 3-oxotetradecanoyl-acp | cytosol | 2.3.1.85, 2.3.1.86 | NC_004307_2_1556 or NC_004307_2_1766 or NC_004307_2_361 or NC_004307_2_545 or NC_004307_2_988 | -
rxn05346_c0: butyryl-[acyl-carrier protein]:malonyl-[acyl-carrier-protein] C-acyltransferase (decarboxylating) | H+ + Butyryl-ACP + Malonyl-acyl-carrierprotein- → CO2 + 3-Oxohexanoyl-[acp] + ACP | cytosol | 2.3.1.85, 2.3.1.86 | NC_004307_2_1766 or NC_004307_2_361 or NC_004307_2_545 or NC_004307_2_988 | -
rxn05347_c0: Acyl-[acyl-carrier-protein]:malonyl-[acyl-carrier-protein] C-acyltransferase (decarboxylating) | H+ + Malonyl-acyl-carrierprotein- + Acetyl-ACP → CO2 + Acetoacetyl-ACP + ACP | cytosol | 2.3.1.85, 2.3.1.86 | NC_004307_2_1766 or NC_004307_2_361 or NC_004307_2_545 or NC_004307_2_988 | -
rxn05355_c0: Dodecanoyl-[acyl-carrier protein]: malonyl-CoA C-acyltransferase(decarboxylating, oxoacyl- and enoyl-reducing and thioester-hydrolysing) | H+ + NADPH + (2E)-Dodecenoyl-[acp] → NADP + Dodecanoyl-ACP | cytosol | 2.3.1.85, 2.3.1.86 | NC_004307_2_1556 or NC_004307_2_1766 or NC_004307_2_361 or NC_004307_2_545 or NC_004307_2_988 | -
rxn05345_c0: dodecanoyl-[acyl-carrier-protein]:malonyl-[acyl-carrier-protein] C-acyltransferase (decarboxylating) | H+ + Dodecanoyl-ACP + Malonyl-acyl-carrierprotein- → CO2 + 3-oxotetradecanoyl-acp + ACP | cytosol | 2.3.1.85, 2.3.1.86 | NC_004307_2_1766 or NC_004307_2_361 or NC_004307_2_545 or NC_004307_2_988 | -
rxn06556_c0: Dodecanoyl-[acyl-carrier-protein] hydrolase | H2O + Dodecanoyl-ACP → H+ + ACP + ddca | cytosol | 3.1.2.21 | - | -
rxn09452_c0: acyl-coenzyme A ligase | ATP + CoA + ddca → H+ + AMP + PPi + Lauroyl-CoA | cytosol | 6.2.1.2, 6.2.1.3 | NC_004307_2_1766 or NC_004307_2_361 or NC_004307_2_545 or NC_004307_2_988 | -
rxn08448_c0: fatty-acid-CoA ligase (decanoate transport via vectoral Co-A coupling) | ATP [cytosol] + CoA [cytosol] + H+ [extracellular space] + Decanoate [extracellular space] → 2 H+ [cytosol] + AMP [cytosol] + PPi [cytosol] + Decanoyl-CoA [cytosol] | several | 6.2.1.2, 6.2.1.3 | NC_004307_2_1766 or NC_004307_2_361 or NC_004307_2_545 or NC_004307_2_988 | -
rxn08449_c0: fatty-acid-CoA ligase (dodecanoate transport via vectoral Co-A coupling) | ATP [cytosol] + CoA [cytosol] + H+ [extracellular space] + ddca [extracellular space] → 2 H+ [cytosol] + AMP [cytosol] + PPi [cytosol] + Lauroyl-CoA [cytosol] | several | 6.2.1.2, 6.2.1.3 | NC_004307_2_1766 or NC_004307_2_361 or NC_004307_2_545 or NC_004307_2_988 | -
rxn08450_c0: fatty-acid-CoA ligase (tetradecanoate transport via vectoral Co-A coupling) | ATP [cytosol] + CoA [cytosol] + H+ [extracellular space] + Myristic acid [extracellular space] → 2 H+ [cytosol] + AMP [cytosol] + PPi [cytosol] + Myristoyl-CoA [cytosol] | several | 6.2.1.2, 6.2.1.3 | NC_004307_2_1766 or NC_004307_2_361 or NC_004307_2_545 or NC_004307_2_988 | -
rxn08451_c0: fatty-acid-CoA ligase (tetradecenoate transport via vectoral Co-A coupling) | ATP [cytosol] + CoA [cytosol] + H+ [extracellular space] + tetradecenoate [extracellular space] → H+ [cytosol] + AMP [cytosol] + PPi [cytosol] + Tetradecenoyl-CoA [cytosol] | several | 6.2.1.2, 6.2.1.3 | NC_004307_2_1766 or NC_004307_2_361 or NC_004307_2_545 or NC_004307_2_988 | -
rxn08452_c0: fatty-acid-CoA ligase (hexadecanoate transport via vectoral Co-A coupling) | ATP [cytosol] + CoA [cytosol] + H+ [extracellular space] + Palmitate [extracellular space] → 2 H+ [cytosol] + AMP [cytosol] + PPi [cytosol] + Palmitoyl-CoA [cytosol] | several | 6.2.1.2, 6.2.1.3 | NC_004307_2_1766 or NC_004307_2_361 or NC_004307_2_545 or NC_004307_2_988 | -
rxn08453_c0: fatty-acid-CoA ligase (hexadecenoate transport via vectoral Co-A coupling) | ATP [cytosol] + CoA [cytosol] + H+ [extracellular space] + hexadecenoate [extracellular space] → H+ [cytosol] + AMP [cytosol] + PPi [cytosol] + Hexadecenoyl-CoA [cytosol] | several | 6.2.1.2, 6.2.1.3 | NC_004307_2_1766 or NC_004307_2_361 or NC_004307_2_545 or NC_004307_2_988 | -
rxn08454_c0: fatty-acid-CoA ligase (octadecanoate transport via vectoral Co-A coupling) | ATP [cytosol] + CoA [cytosol] + H+ [extracellular space] + ocdca [extracellular space] → 2 H+ [cytosol] + AMP [cytosol] + PPi [cytosol] + strcoa [cytosol] | several | 6.2.1.2, 6.2.1.3 | NC_004307_2_1766 or NC_004307_2_361 or NC_004307_2_545 or NC_004307_2_988 | -
rxn08455_c0: fatty-acid-CoA ligase (octadecenoate transport via vectoral Co-A coupling) | ATP [cytosol] + CoA [cytosol] + H+ [extracellular space] + octadecenoate [extracellular space] → H+ [cytosol] + AMP [cytosol] + PPi [cytosol] + Octadecenoyl-CoA [cytosol] | several | 6.2.1.2, 6.2.1.3 | NC_004307_2_1766 or NC_004307_2_361 or NC_004307_2_545 or NC_004307_2_988 | -
rxn08456_c0: fatty-acid-CoA ligase (hexanoate transport via vectoral Co-A coupling) | ATP [cytosol] + CoA [cytosol] + H+ [extracellular space] + Hexanoate [extracellular space] → 2 H+ [cytosol] + AMP [cytosol] + PPi [cytosol] + Hexanoyl-CoA [cytosol] | several | 6.2.1.2, 6.2.1.3 | NC_004307_2_1766 or NC_004307_2_361 or NC_004307_2_545 or NC_004307_2_988 | -
rxn08457_c0: fatty-acid-CoA ligase (octanoate transport via vectoral Co-A coupling) | ATP [cytosol] + CoA [cytosol] + H+ [extracellular space] + octanoate [extracellular space] → 2 H+ [cytosol] + AMP [cytosol] + PPi [cytosol] + Octanoyl-CoA [cytosol] | several | 6.2.1.2, 6.2.1.3 | NC_004307_2_1766 or NC_004307_2_361 or NC_004307_2_545 or NC_004307_2_988 | -
rxn09447_c0: fatty-acid--CoA ligase (octadecynoate) | ATP + CoA + octadecynoate → AMP + PPi + Octadecynoyl-CoA | cytosol | 6.2.1.2, 6.2.1.3 | NC_004307_2_1766 or NC_004307_2_361 or NC_004307_2_545 or NC_004307_2_988 | -
rxn09456_c0: fatty-acyl-ACP hydrolase | H2O + Octadecanoyl-ACP → H+ + ACP + ocdca | cytosol | 3.1.2.14 | - | -
rxn09449_c0: acyl-coenzyme A ligase | ATP + CoA + ocdca → H+ + AMP + PPi + strcoa | cytosol | 6.2.1.2, 6.2.1.3 | NC_004307_2_1766 or NC_004307_2_361 or NC_004307_2_545 or NC_004307_2_988 | -
rxn10019_c0: fatty-acid--CoA ligase (Iso-C16:1) | ATP + CoA + Fatty acid (Iso-C16:1) ⇌ H+ + AMP + PPi + Iso-C16:1 CoA | cytosol | 6.2.1.2, 6.2.1.3 | NC_004307_2_1766 or NC_004307_2_361 or NC_004307_2_545 or NC_004307_2_988 | -
rxn10020_c0: fatty-acid--CoA ligase (anteiso-C17:1) | ATP + CoA + Fatty acid (Anteiso-C17:1) ⇌ H+ + AMP + PPi + Anteiso-C17:1 CoA | cytosol | 6.2.1.2, 6.2.1.3 | NC_004307_2_1766 or NC_004307_2_361 or NC_004307_2_545 or NC_004307_2_988 | -
rxn10021_c0: fatty-acid--CoA ligase (Iso-C17:1) | ATP + CoA + Fatty acid (Iso-C17:1) ⇌ H+ + AMP + PPi + Iso-C17:1 CoA | cytosol | 6.2.1.2, 6.2.1.3 | NC_004307_2_1766 or NC_004307_2_361 or NC_004307_2_545 or NC_004307_2_988 | -
rxn10404_c0: fatty-acid--CoA ligase (Iso-C14:0) | ATP + CoA + fa1 → AMP + PPi + Iso-C14:0 CoA | cytosol | 6.2.1.2, 6.2.1.3 | NC_004307_2_1766 or NC_004307_2_361 or NC_004307_2_545 or NC_004307_2_988 | -
rxn10405_c0: fatty-acid--CoA ligase (anteiso-C15:0) | ATP + CoA + fa4 → AMP + PPi + Anteiso-C15:0 CoA | cytosol | 6.2.1.2, 6.2.1.3 | NC_004307_2_1766 or NC_004307_2_361 or NC_004307_2_545 or NC_004307_2_988 | -
rxn10406_c0: fatty-acid--CoA ligase (Iso-C15:0) | ATP + CoA + fa3 → AMP + PPi + Iso-C15:0 CoA | cytosol | 6.2.1.2, 6.2.1.3 | NC_004307_2_1766 or NC_004307_2_361 or NC_004307_2_545 or NC_004307_2_988 | -
rxn10407_c0: fatty-acid--CoA ligase (Iso-C16:0) | ATP + CoA + fa6 → AMP + PPi + Iso-C16:0 CoA | cytosol | 6.2.1.2, 6.2.1.3 | NC_004307_2_1766 or NC_004307_2_361 or NC_004307_2_545 or NC_004307_2_988 | -
rxn10409_c0: fatty-acid--CoA ligase (Iso-C17:0) | ATP + CoA + fa11 → AMP + PPi + Iso-C17:0 CoA | cytosol | 6.2.1.2, 6.2.1.3 | NC_004307_2_1766 or NC_004307_2_361 or NC_004307_2_545 or NC_004307_2_988 | -
rxn12282_c0: acyl coa transferase (c18:1(c9)) | ATP + CoA + Oleate → H+ + AMP + PPi + cis-octadec-9-enoyl-coa | cytosol | 6.2.1.2, 6.2.1.3 | NC_004307_2_1766 or NC_004307_2_361 or NC_004307_2_545 or NC_004307_2_988 | -
rxn34724_c0: RXN-9548 | H2O + Stearoyl-[acyl-carrier protein] → H+ + ACP + ocdca | cytosol | 3.1.2.14 | - | -

Genes: NC_004307_2_1766, NC_004307_2_361, NC_004307_2_545, NC_004307_2_988, NC_004307_2_1556